# Fatty acid metabolism - Microbacterium oxydans
KEGG pathway moy01212
Organism: Microbacterium oxydans (Prokaryotes > Bacteria > Actinomycetota > Microbacterium)
The steps and any description are KEGG's general ones. This genome's genes are matched to them by orthology.
Class: Pathway map

beta-Oxidation (module M00087, partly present)
Step 1: Palmitoyl-CoA => trans-Hexadec-2-enoyl-CoA. Palmitoyl-CoA + FAD <=> trans-Hexadec-2-enoyl-CoA + FADH2 (R01279, EC 1.3.3.6, 1.3.8.7). Catalysed by acyl-CoA oxidase: fadE (CVS54_00613); acyl-CoA dehydrogenase: mmgC_1 (CVS54_00585).
Step 2: trans-Hexadec-2-enoyl-CoA <=> (S)-3-Hydroxyhexadecanoyl-CoA. (S)-3-Hydroxyhexadecanoyl-CoA <=> trans-Hexadec-2-enoyl-CoA + H2O (R04738, EC 4.2.1.17). Catalysed by enoyl-CoA hydratase: echA8 (CVS54_03305).
Step 3: (S)-3-Hydroxyhexadecanoyl-CoA <=> 3-Oxopalmitoyl-CoA. Reaction R04737. No gene is listed for this step.
Step 4: 3-Oxopalmitoyl-CoA <=> Tetradecanoyl-CoA + Acetyl-CoA. Tetradecanoyl-CoA + Acetyl-CoA <=> CoA + 3-Oxopalmitoyl-CoA (R03991, EC 2.3.1.16). Catalysed by acetyl-CoA acyltransferase: fadA5 (CVS54_03297), fadA (CVS54_01793).
Step 5: Tetradecanoyl-CoA => trans-Tetradec-2-enoyl-CoA. Tetradecanoyl-CoA + FAD <=> trans-Tetradec-2-enoyl-CoA + FADH2 (R03990, EC 1.3.3.6, 1.3.8.7). Catalysed by acyl-CoA oxidase: fadE; acyl-CoA dehydrogenase: mmgC_1.
Step 6: trans-Tetradec-2-enoyl-CoA <=> (S)-3-Hydroxytetradecanoyl-CoA. (S)-3-Hydroxytetradecanoyl-CoA <=> trans-Tetradec-2-enoyl-CoA + H2O (R04740, EC 4.2.1.17). Catalysed by enoyl-CoA hydratase: echA8.
Step 7: (S)-3-Hydroxytetradecanoyl-CoA <=> 3-Oxotetradecanoyl-CoA. Reaction R04739. No gene is listed for this step.
Step 8: 3-Oxotetradecanoyl-CoA <=> Lauroyl-CoA + Acetyl-CoA. Lauroyl-CoA + Acetyl-CoA <=> CoA + 3-Oxotetradecanoyl-CoA (R03858, EC 2.3.1.16). Catalysed by acetyl-CoA acyltransferase: fadA5, fadA.
Step 9: Lauroyl-CoA => 2-trans-Dodecenoyl-CoA. Lauroyl-CoA + FAD <=> 2-trans-Dodecenoyl-CoA + FADH2 (R03857, EC 1.3.3.6, 1.3.8.7). Catalysed by acyl-CoA oxidase: fadE; acyl-CoA dehydrogenase: mmgC_1.
Step 10: 2-trans-Dodecenoyl-CoA <=> (S)-3-Hydroxydodecanoyl-CoA. (S)-3-Hydroxydodecanoyl-CoA <=> 2-trans-Dodecenoyl-CoA + H2O (R04170, EC 4.2.1.17). Catalysed by enoyl-CoA hydratase: echA8.
Step 11: (S)-3-Hydroxydodecanoyl-CoA <=> 3-Oxododecanoyl-CoA. Reaction R04741. No gene is listed for this step.
Step 12: 3-Oxododecanoyl-CoA <=> Decanoyl-CoA + Acetyl-CoA. Decanoyl-CoA + Acetyl-CoA <=> CoA + 3-Oxododecanoyl-CoA (R04742, EC 2.3.1.16). Catalysed by acetyl-CoA acyltransferase: fadA5, fadA.
Step 13: Decanoyl-CoA => trans-Dec-2-enoyl-CoA. Decanoyl-CoA + FAD <=> trans-Dec-2-enoyl-CoA + FADH2 (R04754, EC 1.3.3.6, 1.3.8.7). Catalysed by acyl-CoA oxidase: fadE; acyl-CoA dehydrogenase: mmgC_1.
Step 14: trans-Dec-2-enoyl-CoA <=> (S)-Hydroxydecanoyl-CoA. (S)-Hydroxydecanoyl-CoA <=> trans-Dec-2-enoyl-CoA + H2O (R04744, EC 4.2.1.17). Catalysed by enoyl-CoA hydratase: echA8.
Step 15: (S)-Hydroxydecanoyl-CoA <=> 3-Oxodecanoyl-CoA. Reaction R04743. No gene is listed for this step.
Step 16: 3-Oxodecanoyl-CoA <=> Octanoyl-CoA + Acetyl-CoA. Octanoyl-CoA + Acetyl-CoA <=> CoA + 3-Oxodecanoyl-CoA (R03778, EC 2.3.1.16). Catalysed by acetyl-CoA acyltransferase: fadA5, fadA.
Step 17: Octanoyl-CoA => trans-Oct-2-enoyl-CoA. Octanoyl-CoA + FAD <=> trans-Oct-2-enoyl-CoA + FADH2 (R03777, EC 1.3.3.6, 1.3.8.7). Catalysed by acyl-CoA oxidase: fadE; acyl-CoA dehydrogenase: mmgC_1.
Step 18: trans-Oct-2-enoyl-CoA <=> (S)-3-Hydroxyoctanoyl-CoA. (S)-3-Hydroxyoctanoyl-CoA <=> trans-Oct-2-enoyl-CoA + H2O (R04746, EC 4.2.1.17). Catalysed by enoyl-CoA hydratase: echA8.
Step 19: (S)-3-Hydroxyoctanoyl-CoA <=> 3-Oxooctanoyl-CoA. Reaction R04745. No gene is listed for this step.
Step 20: 3-Oxooctanoyl-CoA <=> Hexanoyl-CoA + Acetyl-CoA. Hexanoyl-CoA + Acetyl-CoA <=> CoA + 3-Oxooctanoyl-CoA (R04747, EC 2.3.1.16). Catalysed by acetyl-CoA acyltransferase: fadA5, fadA.
Step 21: Hexanoyl-CoA => trans-Hex-2-enoyl-CoA. Hexanoyl-CoA + FAD <=> trans-Hex-2-enoyl-CoA + FADH2 (R04751, EC 1.3.3.6, 1.3.8.7). Catalysed by acyl-CoA oxidase: fadE; acyl-CoA dehydrogenase: mmgC_1.
Step 22: trans-Hex-2-enoyl-CoA <=> (S)-Hydroxyhexanoyl-CoA. (S)-Hydroxyhexanoyl-CoA <=> trans-Hex-2-enoyl-CoA + H2O (R04749, EC 4.2.1.17). Catalysed by enoyl-CoA hydratase: echA8.
Step 23: (S)-Hydroxyhexanoyl-CoA <=> 3-Oxohexanoyl-CoA. Reaction R04748. No gene is listed for this step.
Step 24: 3-Oxohexanoyl-CoA <=> Butanoyl-CoA + Acetyl-CoA. Acetyl-CoA + Butanoyl-CoA <=> CoA + 3-Oxohexanoyl-CoA (R01177, EC 2.3.1.16, 2.3.1.9). Catalysed by acetyl-CoA C-acetyltransferase: CVS54_02106, fadA5; acetyl-CoA acyltransferase: fadA5, fadA.
Step 25: Butanoyl-CoA <=> Crotonoyl-CoA. Butanoyl-CoA + FAD <=> FADH2 + Crotonoyl-CoA (R01175, EC 1.3.3.6, 1.3.8.7). Catalysed by acyl-CoA oxidase: fadE; acyl-CoA dehydrogenase: mmgC_1.
Step 26: Crotonoyl-CoA <=> (S)-3-Hydroxybutanoyl-CoA. (S)-3-Hydroxybutanoyl-CoA <=> Crotonoyl-CoA + H2O (R03026, EC 4.2.1.17). Catalysed by enoyl-CoA hydratase: echA8.
Step 27: (S)-3-Hydroxybutanoyl-CoA <=> Acetoacetyl-CoA. Reaction R01975. No gene is listed for this step.
Step 28: Acetoacetyl-CoA <=> Acetyl-CoA. 2 Acetyl-CoA <=> CoA + Acetoacetyl-CoA (R00238, EC 2.3.1.16, 2.3.1.9). Catalysed by acetyl-CoA C-acetyltransferase: CVS54_02106, fadA5; acetyl-CoA acyltransferase: fadA5, fadA.

Fatty acid biosynthesis, initiation (module M00082, partly present)
Step 1: Acetyl-CoA => Malonyl-CoA. ATP + Acetyl-CoA + HCO3- <=> ADP + Orthophosphate + Malonyl-CoA (R00742, EC 6.4.1.2). Catalysed by acetyl-CoA/propionyl-CoA/long-chain acyl-CoA carboxylase, biotin carboxylase, biotin carboxyl carrier protein: accC_1 (CVS54_00513), accC_2 (CVS54_01254).
Step 2: Malonyl-CoA => Malonyl-[acyl-carrier protein]. Malonyl-CoA + Acyl-carrier protein <=> CoA + Malonyl-[acyl-carrier protein] (R01626, EC 2.3.1.39). Catalysed by [acyl-carrier-protein] S-malonyltransferase: fabD (CVS54_01726).
Step 3: From the substrate of step 1: Acetyl-CoA => Acetyl-[acyl-carrier protein]. Reaction R01624. No gene is listed for this step.
Step 4: Acetyl-[acyl-carrier protein] + Malonyl-[acyl-carrier protein] => Acetoacetyl-[acp]. Acetyl-[acyl-carrier protein] + Malonyl-[acyl-carrier protein] <=> Acetoacetyl-[acp] + CO2 + Acyl-carrier protein (R04355, EC 2.3.1.179). Catalysed by 3-oxoacyl-[acyl-carrier-protein] synthase II: fabF_1 (CVS54_00117), fabF_2 (CVS54_01723).
  Alternative to steps 3-4: Acetyl-CoA + Malonyl-[acyl-carrier protein] => Acetoacetyl-[acp]. Acetyl-CoA + Malonyl-[acyl-carrier protein] <=> Acetoacetyl-[acp] + CoA + CO2 (R10707, EC 2.3.1.180). Catalysed by 3-oxoacyl-[acyl-carrier-protein] synthase III: fabH (CVS54_01725).

Further reactions
  Acetoacetyl-[acp] => (3R)-3-Hydroxybutanoyl-[acyl-carrier protein]. (3R)-3-Hydroxybutanoyl-[acyl-carrier protein] + NADP+ <=> Acetoacetyl-[acp] + NADPH + H+ (R04533, EC 1.1.1.100). Catalysed by 3-oxoacyl-[acyl-carrier protein] reductase: fabG_1 (CVS54_00235), fabG_2 (CVS54_00243), fabG1 (CVS54_01709), CVS54_02625.
  Butyryl-[acp] + Malonyl-[acyl-carrier protein] => 3-Oxohexanoyl-[acp]. Butyryl-[acp] + Malonyl-[acyl-carrier protein] <=> 3-Oxohexanoyl-[acp] + CO2 + Acyl-carrier protein (R04952, EC 2.3.1.179). Catalysed by 3-oxoacyl-[acyl-carrier-protein] synthase II: fabF_1, fabF_2.
  3-Oxohexanoyl-[acp] => (3R)-3-Hydroxyhexanoyl-[acyl-carrier protein]. (3R)-3-Hydroxyhexanoyl-[acyl-carrier protein] + NADP+ <=> 3-Oxohexanoyl-[acp] + NADPH + H+ (R04953, EC 1.1.1.100). Catalysed by 3-oxoacyl-[acyl-carrier protein] reductase: fabG_1, fabG_2, fabG1, CVS54_02625.
  Hexanoyl-[acp] + Malonyl-[acyl-carrier protein] => 3-Oxooctanoyl-[acp]. Hexanoyl-[acp] + Malonyl-[acyl-carrier protein] <=> 3-Oxooctanoyl-[acp] + CO2 + Acyl-carrier protein (R04957, EC 2.3.1.179). Catalysed by 3-oxoacyl-[acyl-carrier-protein] synthase II: fabF_1, fabF_2.
  3-Oxooctanoyl-[acp] => (3R)-3-Hydroxyoctanoyl-[acyl-carrier protein]. (3R)-3-Hydroxyoctanoyl-[acyl-carrier protein] + NADP+ <=> 3-Oxooctanoyl-[acp] + NADPH + H+ (R04536, EC 1.1.1.100). Catalysed by 3-oxoacyl-[acyl-carrier protein] reductase: fabG_1, fabG_2, fabG1, CVS54_02625.
  Octanoyl-[acp] + Malonyl-[acyl-carrier protein] => 3-Oxodecanoyl-[acp]. Octanoyl-[acp] + Malonyl-[acyl-carrier protein] <=> 3-Oxodecanoyl-[acp] + CO2 + Acyl-carrier protein (R04960, EC 2.3.1.179). Catalysed by 3-oxoacyl-[acyl-carrier-protein] synthase II: fabF_1, fabF_2.
  3-Oxodecanoyl-[acp] => (3R)-3-Hydroxydecanoyl-[acyl-carrier protein]. (3R)-3-Hydroxydecanoyl-[acyl-carrier protein] + NADP+ <=> 3-Oxodecanoyl-[acp] + NADPH (R04534, EC 1.1.1.100). Catalysed by 3-oxoacyl-[acyl-carrier protein] reductase: fabG_1, fabG_2, fabG1, CVS54_02625.
  Decanoyl-[acp] + Malonyl-[acyl-carrier protein] => 3-Oxododecanoyl-[acp]. Decanoyl-[acp] + Malonyl-[acyl-carrier protein] <=> 3-Oxododecanoyl-[acp] + CO2 + Acyl-carrier protein (R04963, EC 2.3.1.179). Catalysed by 3-oxoacyl-[acyl-carrier-protein] synthase II: fabF_1, fabF_2.
  3-Oxododecanoyl-[acp] => (3R)-3-Hydroxydodecanoyl-[acyl-carrier protein]. (3R)-3-Hydroxydodecanoyl-[acyl-carrier protein] + NADP+ <=> 3-Oxododecanoyl-[acp] + NADPH + H+ (R04964, EC 1.1.1.100). Catalysed by 3-oxoacyl-[acyl-carrier protein] reductase: fabG_1, fabG_2, fabG1, CVS54_02625.
  Dodecanoyl-[acyl-carrier protein] + Malonyl-[acyl-carrier protein] => 3-Oxotetradecanoyl-[acp]. Dodecanoyl-[acyl-carrier protein] + Malonyl-[acyl-carrier protein] <=> 3-Oxotetradecanoyl-[acp] + CO2 + Acyl-carrier protein (R04726, EC 2.3.1.179). Catalysed by 3-oxoacyl-[acyl-carrier-protein] synthase II: fabF_1, fabF_2.
  3-Oxotetradecanoyl-[acp] => (3R)-3-Hydroxytetradecanoyl-[acyl-carrier protein]. (3R)-3-Hydroxytetradecanoyl-[acyl-carrier protein] + NADP+ <=> 3-Oxotetradecanoyl-[acp] + NADPH + H+ (R04566, EC 1.1.1.100). Catalysed by 3-oxoacyl-[acyl-carrier protein] reductase: fabG_1, fabG_2, fabG1, CVS54_02625.
  Tetradecanoyl-[acp] + Malonyl-[acyl-carrier protein] => 3-Oxohexadecanoyl-[acp]. Tetradecanoyl-[acp] + Malonyl-[acyl-carrier protein] <=> 3-Oxohexadecanoyl-[acp] + CO2 + Acyl-carrier protein (R04968, EC 2.3.1.179). Catalysed by 3-oxoacyl-[acyl-carrier-protein] synthase II: fabF_1, fabF_2.
  3-Oxohexadecanoyl-[acp] => (3R)-3-Hydroxypalmitoyl-[acyl-carrier protein]. (3R)-3-Hydroxypalmitoyl-[acyl-carrier protein] + NADP+ <=> 3-Oxohexadecanoyl-[acp] + NADPH + H+ (R04543, EC 1.1.1.100). Catalysed by 3-oxoacyl-[acyl-carrier protein] reductase: fabG_1, fabG_2, fabG1, CVS54_02625.
  (6Z,9Z,12Z,15Z,18Z,21Z)-Tetracosahexaenoyl-CoA => (2E,6Z,9Z,12Z,15Z,18Z,21Z)-Tetracosaheptaenoyl-CoA. (6Z,9Z,12Z,15Z,18Z,21Z)-Tetracosahexaenoyl-CoA + Oxygen <=> (2E,6Z,9Z,12Z,15Z,18Z,21Z)-Tetracosaheptaenoyl-CoA + Hydrogen peroxide (R07934, EC 1.3.3.6). Catalysed by acyl-CoA oxidase: fadE.
  (6Z,9Z,12Z,15Z,18Z)-Tetracosapentaenoyl-CoA => (2E,6Z,9Z,12Z,15Z,18Z)-Tetracosahexaenoyl-CoA. (6Z,9Z,12Z,15Z,18Z)-Tetracosapentaenoyl-CoA + Oxygen <=> (2E,6Z,9Z,12Z,15Z,18Z)-Tetracosahexaenoyl-CoA + Hydrogen peroxide (R07950, EC 1.3.3.6). Catalysed by acyl-CoA oxidase: fadE.
  Hexadecanoic acid => Palmitoyl-CoA. ATP + Hexadecanoic acid + CoA <=> AMP + Palmitoyl-CoA + Diphosphate (R01280, EC 6.2.1.3). Catalysed by long-chain-fatty-acid---CoA ligase: fadD_1 (CVS54_00983), CVS54_01471, fadD_2 (CVS54_01981), CVS54_03524.
  Hexadecanoyl-[acp] => 3-Oxostearoyl-[acp]. Hexadecanoyl-[acp] + Malonyl-[acyl-carrier protein] <=> 3-Oxostearoyl-[acp] + Acyl-carrier protein + CO2 (R07762, EC 2.3.1.179). Catalysed by 3-oxoacyl-[acyl-carrier-protein] synthase II: fabF_1, fabF_2.
  3-Oxostearoyl-[acp] => (3R)-3-Hydroxyoctadecanoyl-[acyl-carrier protein]. 3-Oxostearoyl-[acp] + NADPH + H+ <=> (3R)-3-Hydroxyoctadecanoyl-[acyl-carrier protein] + NADP+ (R07763, EC 1.1.1.100). Catalysed by 3-oxoacyl-[acyl-carrier protein] reductase: fabG_1, fabG_2, fabG1, CVS54_02625.

Modules complete in this genome
  beta-Oxidation, acyl-CoA synthesis (M00086)
